One subsystem of LPL_RA8 (Devlin-Moyer/macaw), a genome-scale metabolic model of Lactiplantibacillus plantarum WCFS1: 4 reactions and 5 genes.

- L-homoserine + succinyl-CoA -> CoA + O-succinyl-L-homoserine in the system. homoserine O-succinyltransferase (EC 2.3.1.46), encoded by lp_2537.
- L-cysteine + O-succinyl-L-homoserine <-> L-cystathionine + H+ + succinate in the system. cystathionine gamma-lyase;O-succinylhomoserine(thiol)-lyase;cystathionine gamma-synthase (EC 2.5.1.48), encoded by lp_0255 or lp_2634.
- L-cystathionine -> 2-aminoprop-2-enoate + L-homocysteine + H+ in the system. cystathionine beta-lyase;L-cystathione beta-lyase;cystathionine-beta-lyase, encoded by lp_3517.
- N5-methyltetrahydropteroyl tri-L-glutamate + L-homocysteine <-> tetrahydropteroyl tri-L-glutamate + L-methionine in the system. methionine synthase;cobalamin-independent methionine synthase;5-methyltetrahydropteroyltriglutamate:homocysteine S-methyltransferase;homocysteine methyltransferase;cobalamin-independent homocysteine transmethylase (EC 2.1.1.14), encoded by lp_1375.

Subsystem: L-methionine biosynthesis I